Andres (Talon-Jost/SynCom): EXC-STARCH-N27
Organism: an organism or community that the file does not name
14 reactions and 13 genes.

1. ATP phosphohydrolase (protein-secreting), EC 7.1.2.2, 3.6.3.14
   H2O + ATP => Phosphate + H+ + ADP  (cytosol)
   Genes: (gnl_DSMZ_unitig_0_quiver_consensus_7077876_7076503 and gnl_DSMZ_unitig_0_quiver_consensus_7080359_7078818) or gnl_DSMZ_unitig_0_quiver_consensus_2115444_2116871 or gnl_DSMZ_unitig_0_quiver_consensus_2333327_2332257 or gnl_DSMZ_unitig_0_quiver_consensus_3968012_3969043 or gnl_DSMZ_unitig_0_quiver_consensus_5274954_5273797 or gnl_DSMZ_unitig_0_quiver_consensus_617053_618723 or gnl_DSMZ_unitig_0_quiver_consensus_6377937_6376900 or gnl_DSMZ_unitig_0_quiver_consensus_6694110_6693061 or gnl_DSMZ_unitig_0_quiver_consensus_6935886_6935041

2. ATP phosphohydrolase (disaccharide-importing), EC 3.6.3.18, 7.5.2.2
   H2O [cytosol] + ATP [cytosol] + Amylotriose [extracellular space] => Phosphate [cytosol] + H+ [cytosol] + ADP [cytosol] + Amylotriose [cytosol]
   Genes: gnl_DSMZ_unitig_0_quiver_consensus_2333327_2332257 or gnl_DSMZ_unitig_0_quiver_consensus_5274954_5273797 or gnl_DSMZ_unitig_0_quiver_consensus_6377937_6376900 or gnl_DSMZ_unitig_0_quiver_consensus_6694110_6693061

3. alpha-amylase, EC 3.2.1.1
   Starch <=> Dextrin  (cytosol)
   Genes: gnl_DSMZ_unitig_0_quiver_consensus_3754364_3752676 or gnl_DSMZ_unitig_0_quiver_consensus_5704563_5702950

4. alpha or beta glcosidase (acting on maltotridecaose), EC 3.2.1.1
   6 H2O + Maltotridecaose-e0 => D-Glucose + 6 Maltose  (extracellular space)
   Genes: gnl_DSMZ_unitig_0_quiver_consensus_3754364_3752676 or gnl_DSMZ_unitig_0_quiver_consensus_5704563_5702950

5. Maltose-ABC transport, EC 3.6.3.18, 3.6.3.19, 3.A.1.1.-
   H2O [cytosol] + ATP [cytosol] + Maltose [extracellular space] => Phosphate [cytosol] + H+ [cytosol] + Maltose [cytosol] + ADP [cytosol]
   Genes: gnl_DSMZ_unitig_0_quiver_consensus_2333327_2332257 or gnl_DSMZ_unitig_0_quiver_consensus_5052976_5053956 or gnl_DSMZ_unitig_0_quiver_consensus_5274954_5273797 or gnl_DSMZ_unitig_0_quiver_consensus_6377937_6376900 or gnl_DSMZ_unitig_0_quiver_consensus_6694110_6693061

6. alpha or beta glcosidase (acting on maltooctaose), EC 3.2.1.1
   3 H2O + Maltooctaose-e0 => 4 Maltose  (extracellular space)
   Genes: gnl_DSMZ_unitig_0_quiver_consensus_3754364_3752676 or gnl_DSMZ_unitig_0_quiver_consensus_5704563_5702950

7. alpha or beta glcosidase (acting on maltohexose), EC 3.2.1.1
   2 H2O + Maltohexaose-e0 => 3 Maltose  (extracellular space)
   Genes: gnl_DSMZ_unitig_0_quiver_consensus_3754364_3752676 or gnl_DSMZ_unitig_0_quiver_consensus_5704563_5702950

8. alpha or beta glcosidase (acting on maltoundecaose), EC 3.2.1.1
   5 H2O + Maltoundecaose-e0 => D-Glucose + 5 Maltose  (extracellular space)
   Genes: gnl_DSMZ_unitig_0_quiver_consensus_3754364_3752676 or gnl_DSMZ_unitig_0_quiver_consensus_5704563_5702950

9. gamma-amylase (exo, acting on n=27 starch), EC 3.2.1.3
   26 H2O + starch (n=27, 3xalpha1-6, 23xalpha1-4)-e0 => 27 D-Glucose  (extracellular space)

10. gamma-amylase (exo, acting on maltotridecaose), EC 3.2.1.3
   12 H2O + Maltotridecaose-e0 => 13 D-Glucose  (extracellular space)

11. gamma-amylase (exo, acting on Maltoundecaose), EC 3.2.1.3
   10 H2O + Maltoundecaose-e0 => 11 D-Glucose  (extracellular space)

12. gamma-amylase (exo, acting on Maltooctaose), EC 3.2.1.3
   7 H2O + Maltooctaose-e0 => 8 D-Glucose  (extracellular space)

13. gamma-amylase (exo, acting on Maltohexaose), EC 3.2.1.3
   5 H2O + Maltohexaose-e0 => 6 D-Glucose  (extracellular space)

14. gamma-amylase (exo, acting on n=19 starch), EC 3.2.1.3
   18 H2O + starch (n=19, 3xalpha1-6, 15xalpha1-4)-e0 => 19 D-Glucose  (extracellular space)

Genes: gnl_DSMZ_unitig_0_quiver_consensus_7077876_7076503, gnl_DSMZ_unitig_0_quiver_consensus_7080359_7078818, gnl_DSMZ_unitig_0_quiver_consensus_2115444_2116871, gnl_DSMZ_unitig_0_quiver_consensus_2333327_2332257, gnl_DSMZ_unitig_0_quiver_consensus_3968012_3969043, gnl_DSMZ_unitig_0_quiver_consensus_5274954_5273797, gnl_DSMZ_unitig_0_quiver_consensus_617053_618723, gnl_DSMZ_unitig_0_quiver_consensus_6377937_6376900, gnl_DSMZ_unitig_0_quiver_consensus_6694110_6693061, gnl_DSMZ_unitig_0_quiver_consensus_6935886_6935041, gnl_DSMZ_unitig_0_quiver_consensus_5052976_5053956, gnl_DSMZ_unitig_0_quiver_consensus_3754364_3752676, gnl_DSMZ_unitig_0_quiver_consensus_5704563_5702950